One subsystem of EMBL GEMs Acidipropionibacterium acidipropionici CGMCC 1 2230, a genome-scale metabolic model of Acidipropionibacterium acidipropionici CGMCC 1 2230: 3 reactions and 5 genes.
The model file names no subsystems; reactions are grouped by the subsystem or pathway that their identifiers have in BiGG, VMH, KEGG or MetaCyc, so a group may be only a fragment of its pathway.

1. Beta-glucosidase, EC 3.2.1.74
   H2O + Cellobiose → 2 D-Glucose  (cytosol)
   Genes: ASQ49_RS06250 or ASQ49_RS11925

2. Alpha glucosidase, EC 3.2.1.20
   H2O + Maltose → 2 D-Glucose  (cytosol)
   Genes: ASQ49_RS06280 or ASQ49_RS06245

3. Maltose phosphorylase, EC 2.4.1.8
   Maltose + Phosphate → D-Glucose + Beta D Glucose 1 phosphate  (cytosol)
   Genes: ASQ49_RS12300

Subsystem: Starch and sucrose metabolism